One subsystem of 2026724.0 (lanl/friendlyNets), a genome-scale metabolic model of Chloroflexota bacterium: 3 reactions and 4 genes.
The model file names no subsystems; reactions are grouped by the subsystem or pathway that their identifiers have in BiGG, VMH, KEGG or MetaCyc, so a group may be only a fragment of its pathway.

1. 4-fumarylacetoacetate fumarylhydrolase, EC 3.7.1.2
   Acetoacetate + H+ + Fumarate ⇌ Fumarylacetoacetate + H2O  (cytosol)
   Genes: UCD99662.1

2. L-tyrosine carboxy-lyase (tyramine-forming), EC 4.1.1.25, 4.1.1.28
   H+ + L-Tyrosine → Tyramine + CO2  (cytosol)
   Genes: UCD98740.1 or UCE01154.1 or UCE00690.1

3. 3,4-Dihydroxy-L-phenylalanine carboxy-lyase, EC 4.1.1.25, 4.1.1.28
   L-Dopa + H+ → Dopamine + CO2  (cytosol)
   Genes: UCD98740.1 or UCE01154.1 or UCE00690.1

Genes: UCD99662.1, UCD98740.1, UCE01154.1, UCE00690.1

Subsystem: Tyrosine metabolism